1122984.13 (emmamglass/PATHGENN): Vitamin B6 metabolism
Organism: Prevotella intermedia ATCC 25611 = DSM 20706
3 reactions and 3 genes.
The model file names no subsystems; reactions are grouped by the subsystem or pathway that their identifiers have in BiGG, VMH, KEGG or MetaCyc, so a group may be only a fragment of its pathway.
Identifiers like pit:PIN17_A1252 are KEGG genes, often of other species, which seem to stand in for this genome's matching genes.

reaction | equation | compartment | EC | gene rule | PMID
O-Phospho-4-hydroxy-L-threonine:2-oxoglutarate aminotransferase | 4-(Phosphonooxy)-threonine + 2-Oxoglutarate <=> 2-Oxo-3-hydroxy-4-phosphobutanoate + L-Glutamate | cytosol | 2.6.1.52 | pit:PIN17_A1252 | -
NAD-dependent threonine 4-phosphate dehydrogenase | NAD + 4-(Phosphonooxy)-threonine <=> 2-Amino-3-oxo-4-phosphonooxybutyrate + NADH + H+ | cytosol | 1.1.1.262 | pit:PIN17_A1189 or rhj:HZY79_12550 | -
rxn05116 | H+ + 2-Amino-3-oxo-4-phosphonooxybutyrate => 3-Amino-2-oxopropyl phosphate + CO2 | cytosol | - | pit:PIN17_A1189 or rhj:HZY79_12550 | -